Organism: Mus musculus
Category: Metabolite Pathway / Metabolic
Propagated by homology from PW016078

## Reactions
1. L-Serine + PC(18:0/18:1(11Z)) => PS(18:0/18:1(11Z)) + Choline; catalyst: Phosphatidylserine synthase 1 (Ptdss1); EC 2.7.8.-
2. Transport: PS(18:0/18:1(11Z)) [Endoplasmic Reticulum Membrane] => PS(18:0/18:1(11Z)) [Mitochondrial Inner Membrane]
3. PS(18:0/18:1(11Z)) => Carbon dioxide + PE(18:0/18:1(11Z)); catalyst: Phosphatidylserine decarboxylase proenzyme, mitochondrial (Pisd)
4. Transport: PE(18:0/18:1(11Z)) [Endoplasmic Reticulum Membrane] => PE(18:0/18:1(11Z)) [Mitochondrial Inner Membrane]
5. Ethanolamine + Adenosine triphosphate => Adenosine diphosphate + Hydrogen Ion + O-Phosphoethanolamine; catalyst: Choline kinase alpha (Chka); EC 2.7.1.82
6. Cytidine triphosphate + O-Phosphoethanolamine => CDP-Ethanolamine + Pyrophosphate; catalyst: Ethanolamine-phosphate cytidylyltransferase (Pcyt2); EC 2.7.7.14
7. CDP-Ethanolamine + DG(18:0/18:1(11Z)/0:0) => Cytidine monophosphate + PE(18:0/18:1(11Z)); catalyst: Choline/ethanolaminephosphotransferase 1 (Cept1)

## Linked pathways
Phosphatidylcholine Biosynthesis via PC(18:0/18:1(11Z))

## Proteins
Phosphatidylserine synthase 1 (Ptdss1, Q99LH2); Ethanolamine-phosphate cytidylyltransferase (Pcyt2, Q922E4); Choline kinase alpha (Chka, O54804); Choline/ethanolaminephosphotransferase 1 (Cept1, Q8BGS7); Phosphatidylserine decarboxylase proenzyme, mitochondrial (Pisd, Q8BSF4)

## Metabolites
Adenosine diphosphate; Adenosine triphosphate; CDP-Ethanolamine; Carbon dioxide; Choline; Cytidine monophosphate; Cytidine triphosphate; DG(18:0/18:1(11Z)/0:0); Ethanolamine; Hydrogen Ion; L-Serine; O-Phosphoethanolamine; PC(18:0/18:1(11Z)); PE(18:0/18:1(11Z)); PS(18:0/18:1(11Z)); Pyrophosphate

## Description
Phosphatidylethanolamines (PE) are a class of phospholipids that incorporate a phosphoric acid headgroup into a diacylglycerol backbone. They are the second most abundant phospholipid in eukaryotic cell membranes, and contrary to phosphatidylcholine, it is concentrated with phosphatidylserine in the cell membrane's inner leaflet. In the visualization, all enzymes that are dark green in colour are membrane-localized. The first pathway synthesizes phosphatidylethanolamine from ethanolamine via the Kennedy pathway. First, the cytosol-localized enzyme choline/ethanolamine kinase catalyzes the conversion of choline into phosphocholine. Second, choline-phosphate cytidylyltransferase, localized to the endoplasmic reticulum membrane, catalyzes the conversion of phosphocholine to CDP-choline. Last, choline/ethanolaminephosphotransferase catalyzes phosphatidylcholine biosynthesis from CDP-choline. It requires either magnesium or manganese ions as cofactors. Phosphatidylethanolamine is also synthesized from phosphatidylserine at the mitochondrial inner membrane by phosphatidylserine decarboxylase. Phosphatidylserine, itself, is synthesized using a base-exchange reaction with phosphatidylcholine. This reaction is catalyzed by phosphatidylserine synthase which is located in the endoplasmic reticulum membrane.

## References
PMID 19468303, PMID 15489334, PMID 15161093, PMID 21183079, PMID 10432300, PMID 16141072, PMID 6862014

Pathway: Phosphatidylethanolamine Biosynthesis PE(18:0/18:1(11Z)) (SMP0071421, PW072437)